A KEGG organism pathway
Organism: Veillonella rogosae (Prokaryotes > Bacteria > other Bacillota > Veillonella)
The steps and any description are KEGG's general ones. This genome's genes are matched to them by orthology.

Reactions:
Hydrogen sulfide => L-Cysteine. O-Acetyl-L-serine + Hydrogen sulfide <=> L-Cysteine + Acetate (R00897, EC 2.5.1.47). Catalysed by cysteine synthase: cysK (OKW85_00790), cysK (OKW85_08300).

Other genes on the map:
OKW85_08795: nitrite/sulfite reductase [K00392; EC 1.8.7.1]

Name of this pathway: Sulfur cycle - Veillonella rogosae
KEGG pathway vrg01320
Class: Pathway map

Sulfur is one of the six most common chemical elements CHNOPS that constitute living organisms. This map shows a biogeochemical cycle of sulfur compounds and how different microorganisms are responsible for chemical transformations under different environments including atmospheric, hydrospheric and lithospheric environments. Details of chemical reactions and responsible enzymes are shown in map00920 for Sulfur metabolism. Here chemical transformations are represented by KEGG modules, including sulfur reduction from elemental sulfur to hydrogen sulfide by sulfur-reducing bacteria and archaea, sulfide oxidation from hydrogen sulfide to elemental sulfur by sulfur-oxidizing phototrophs, sulfur oxidataion from thiosulfate to sulfate by sulfur-oxidizing chemotrophs, dissimilatory sulfate reduction by sulfate-reducing bacteria and archaea, and assimilatory sulfate reduction by both prokaryotes and eukaryotes excluding animals.

Modules complete in this genome:
Cysteine biosynthesis, serine => cysteine (M00021)
